Cardiolipin Biosynthesis CL(i-13:0/18:2(9Z,11Z)/i-22:0/i-24:0) (SMP0055243, PW056151)

Organism: Homo sapiens
Category: Metabolite Pathway / Disease

Description:
Cardiolipin (CL) is an important component of the inner mitochondrial membrane where it constitutes about 20% of the total lipid composition. It is essential for the optimal function of numerous enzymes that are involved in mitochondrial energy metabolism. (Wikipedia) Cardiolipin biosynthesis occurs mainly in the mitochondria, but there also exists an alternative synthesis route for CDP-diacylglycerol that takes place in the endoplasmic reticulum. This second route may supplement this pathway. All membrane-localized enzymes are coloured dark green in the image. First, dihydroxyacetone phosphate (or glycerone phosphate) from glycolysis is used by the cytosolic enzyme glycerol-3-phosphate dehydrogenase [NAD(+)] to synthesize sn-glycerol 3-phosphate. Second, the mitochondrial outer membrane enzyme glycerol-3-phosphate acyltransferase esterifies an acyl-group to the sn-1 position of sn-glycerol 3-phosphate to form 1-acyl-sn-glycerol 3-phosphate (lysophosphatidic acid or LPA). Third, the enzyme 1-acyl-sn-glycerol-3-phosphate acyltransferase converts LPA into phosphatidic acid (PA or 1,2-diacyl-sn-glycerol 3-phosphate) by esterifying an acyl-group to the sn-2 position of the glycerol backbone. PA is then transferred to the inner mitochondrial membrane to continue cardiolipin synthesis. Fourth, magnesium-dependent phosphatidate cytidylyltransferase catalyzes the conversion of PA into CDP-diacylglycerol. Fifth, CDP-diacylglycerol--glycerol-3-phosphate 3-phosphatidyltransferase synthesizes phosphatidylglycerophosphate (PGP). Sixth, phosphatidylglycerophosphatase and protein-tyrosine phosphatase dephosphorylates PGP to form phosphatidylglycerol (PG). Last, cardiolipin synthase catalyzes the synthesis of cardiolipin by transferring a phosphatidyl group from a second CDP-diacylglycerol to PG. It requires a divalent metal cation cofactor. Newly synthesized cardiolipins undergo remodeling, a process carried out by the enzyme tafazzin. A mutated tafazzin gene disrupts this post-synthetic remodeling and causes Barth syndrome (BTHS), an X-linked human disease (PMID: 16973164). BTHS patients seem to lack acyl specificity and consequently, many potential cardiolipin species can exist (PMID: 16226238).

Proteins:
Phosphatidate cytidylyltransferase 2 (CDS2, O95674); Cardiolipin synthase (CRLS1, Q9UJA2); CDP-diacylglycerol--glycerol-3-phosphate 3-phosphatidyltransferase, mitochondrial (PGS1, Q32NB8); Glycerol-3-phosphate acyltransferase 1, mitochondrial (GPAM, Q9HCL2); Glycerol-3-phosphate dehydrogenase [NAD(+)], cytoplasmic (GPD1, P21695); Phosphatidylglycerophosphatase and protein-tyrosine phosphatase 1 (PTPMT1, Q8WUK0); 1-acyl-sn-glycerol-3-phosphate acyltransferase epsilon (AGPAT5, Q9NUQ2)

Metabolites:
(9Z,11Z)-Octadecadienoyl-CoA; CDP-DG(i-13:0/18:2(9Z,11Z)); CDP-DG(i-22:0/i-24:0); CL(i-13:0/18:2(9Z,11Z)/i-22:0/i-24:0); Coenzyme A; Cytidine monophosphate; Cytidine triphosphate; Dihydroxyacetone phosphate; Glycerol 3-phosphate; Hydrogen Ion; Isotridecanoyl-CoA; LPA(i-13:0/0:0); NAD; NADH; PA(i-13:0/18:2(9Z,11Z)); PG(i-13:0/18:2(9Z,11Z)); PGP(i-13:0/18:2(9Z,11Z)); Phosphate; Pyrophosphate; Water

Reactions:
1. NADH + Dihydroxyacetone phosphate + Hydrogen Ion => NAD + Glycerol 3-phosphate; catalysed by Glycerol-3-phosphate dehydrogenase [NAD(+)], cytoplasmic (GPD1)
2. Isotridecanoyl-CoA + Glycerol 3-phosphate => Coenzyme A + LPA(i-13:0/0:0); catalysed by Glycerol-3-phosphate acyltransferase 1, mitochondrial (GPAM)
3. LPA(i-13:0/0:0) + (9Z,11Z)-Octadecadienoyl-CoA => PA(i-13:0/18:2(9Z,11Z)) + Coenzyme A; catalysed by 1-acyl-sn-glycerol-3-phosphate acyltransferase epsilon (AGPAT5)
4. PA(i-13:0/18:2(9Z,11Z)) + Cytidine triphosphate => CDP-DG(i-13:0/18:2(9Z,11Z)) + Pyrophosphate; catalysed by Phosphatidate cytidylyltransferase 2 (CDS2); EC 2.7.7.41
5. CDP-DG(i-13:0/18:2(9Z,11Z)) + Glycerol 3-phosphate => Cytidine monophosphate + PGP(i-13:0/18:2(9Z,11Z)); catalysed by CDP-diacylglycerol--glycerol-3-phosphate 3-phosphatidyltransferase, mitochondrial (PGS1); EC 2.7.8.5
6. Water + PGP(i-13:0/18:2(9Z,11Z)) => PG(i-13:0/18:2(9Z,11Z)) + Phosphate; catalysed by Phosphatidylglycerophosphatase and protein-tyrosine phosphatase 1 (PTPMT1)
7. PG(i-13:0/18:2(9Z,11Z)) + CDP-DG(i-22:0/i-24:0) => Cytidine monophosphate + CL(i-13:0/18:2(9Z,11Z)/i-22:0/i-24:0); catalysed by Cardiolipin synthase (CRLS1)

Linked pathways:
Glycolysis via Dihydroxyacetone phosphate

References:
PMID 16678169, PMID 21173190, PMID 22409430, PMID 18238778, PMID 16460752, PMID 24549054, PMID 7772607, PMID 14702039, PMID 17974005